One subsystem of 1261057.4 (emmamglass/bacterialvaginosis_interactions), a genome-scale metabolic model of Gardnerella vaginalis JCP7275: 14 reactions and 9 genes.
The model file names no subsystems; reactions are grouped by the subsystem or pathway that their identifiers have in BiGG, VMH, KEGG or MetaCyc, so a group may be only a fragment of its pathway.
Gene identifiers with a prefix, such as lpil:LIP_0154, appear to be sequence matches in KEGG and can belong to other species.

- 5-Formyltetrahydrofolate + ATP => ADP + Phosphate + 5-10-Methenyltetrahydrofolate in the cytosol. 5-Formyltetrahydrofolate Cyclo-Ligase (EC 6.3.3.2), encoded by lpil:LIP_0154.
- 10-Formyltetrahydrofolate + H+ <=> 5-10-Methenyltetrahydrofolate + H2O in the cytosol. Methenyltetrahydrofolate Cyclohydrolase (EC 3.5.4.9), encoded by gvg:HMPREF0421_20985.
- NADPH + 5-10-Methenyltetrahydrofolate <=> 5-10-Methylenetetrahydrofolate + NADP in the cytosol. Methylenetetrahydrofolate Dehydrogenase (Nadp+) (EC 1.5.1.5), encoded by gvg:HMPREF0421_20985.
- NADH + H+ + 5-10-Methylenetetrahydrofolate <=> NAD + 5-Methyltetrahydrofolate in the cytosol. 5-Methyltetrahydrofolate:Nad+ Oxidoreductase (EC 1.5.1.20), encoded by gvh:HMPREF9231_0818.
- NADPH + H+ + 5-10-Methylenetetrahydrofolate <=> NADP + 5-Methyltetrahydrofolate in the cytosol. 5,10-methylenetetrahydrofolate reductase (FADH)-(NADP) (EC 1.5.1.20), encoded by gvh:HMPREF9231_0818.
- 2 H+ + Tetrahydrofolate + N-Formyl-GAR <=> H2O + 5-10-Methenyltetrahydrofolate + GAR in the cytosol. N2-Formyl-N1-(5-phospho-D-ribosyl)glycinamide formyltransferase (EC 2.1.2.2), encoded by gvh:HMPREF9231_0696.
- 2 NADPH + Folate + 2 H+ <=> 2 NADP + Tetrahydrofolate in the cytosol. 5,6,7,8-Tetrahydrofolate:Nadp+ Oxidoreductase (EC 1.5.1.3), encoded by gvg:HMPREF0421_20548.
- NADP + Tetrahydrofolate <=> NADPH + H+ + Dihydrofolate in the cytosol. 5,6,7,8-tetrahydrofolate:NADP+ oxidoreductase (EC 1.5.1.3), encoded by gvg:HMPREF0421_20548.
- Dihydrofolate + NAD <=> NADH + H+ + Folate in the cytosol. Dihydrofolate:NAD+ oxidoreductase (EC 1.5.1.3), encoded by gvg:HMPREF0421_20548.
- 2 NAD + Tetrahydrofolate <=> 2 NADH + 2 H+ + Folate in the cytosol. 5,6,7,8-Tetrahydrofolate:NAD+ oxidoreductase (EC 1.5.1.3), encoded by gvg:HMPREF0421_20548.
- NADP + Dihydrofolate <=> NADPH + H+ + Folate in the cytosol. Dihydrofolate:NADP+ oxidoreductase (EC 1.5.1.3), encoded by gvg:HMPREF0421_20548.
- NADH + H+ + Dihydrofolate <=> NAD + Tetrahydrofolate in the cytosol. 5,6,7,8-Tetrahydrofolate:NAD+ oxidoreductase (EC 1.5.1.3), encoded by gvg:HMPREF0421_20548.
- L-Methionyl-tRNA + 10-Formyltetrahydrofolate <=> N-Formylmethionyl-tRNA + H+ + Tetrahydrofolate in the cytosol. 10-Formyltetrahydrofolate:L-methionyl-tRNA N-formyltransferase (EC 2.1.2.9), encoded by gvh:HMPREF9231_0777 or tmr:Tmar_0918 or thep:DYI95_004580.
- Formate + ATP + Tetrahydrofolate <=> ADP + Phosphate + 10-Formyltetrahydrofolate in the cytosol. Formate--Tetrahydrofolate Ligase (EC 6.3.4.3), encoded by gvg:HMPREF0421_20275.

Genes: gvg:HMPREF0421_20548, gvg:HMPREF0421_20985, gvh:HMPREF9231_0818, lpil:LIP_0154, gvh:HMPREF9231_0777, tmr:Tmar_0918, thep:DYI95_004580, gvg:HMPREF0421_20275, gvh:HMPREF9231_0696

Subsystem: One carbon pool by folate